bin6_SPAdes_re-assembly_contigs.fa_assembly.RAST.mdl (vicru93/Community-scale-metabolic-modelling-in-AD): Valine, leucine and isoleucine biosynthesis
Organism: an organism or community that the file does not name
14 reactions and 18 genes.
The model file names no subsystems; reactions are grouped by the subsystem or pathway that their identifiers have in BiGG, VMH, KEGG or MetaCyc, so a group may be only a fragment of its pathway.

- 3-Isopropylmalate ⇌ H2O + 2-Isopropylmaleate in the cytosol. 3-Isopropylmalate hydro-lyase (EC 4.2.1.33), encoded by bin6_SPAdes_re-assembly_contigs.fa_assembly.RAST.CDS.714 and bin6_SPAdes_re-assembly_contigs.fa_assembly.RAST.CDS.714_mRNA and bin6_SPAdes_re-assembly_contigs.fa_assembly.RAST.CDS.715_mRNA and bin6_SPAdes_re-assembly_contigs.fa_assembly.RAST.CDS.715.
- 2-Isopropylmalate ⇌ H2O + 2-Isopropylmaleate in the cytosol. 2-Isopropylmalate hydro-lyase (EC 4.2.1.33), encoded by (bin6_SPAdes_re-assembly_contigs.fa_assembly.RAST.CDS.714 and bin6_SPAdes_re-assembly_contigs.fa_assembly.RAST.CDS.714_mRNA) or (bin6_SPAdes_re-assembly_contigs.fa_assembly.RAST.CDS.715 and bin6_SPAdes_re-assembly_contigs.fa_assembly.RAST.CDS.715_mRNA).
- NAD + 3-Isopropylmalate ⇌ NADH + H+ + 2-isopropyl-3-oxosuccinate in the cytosol. 3-Isopropylmalate:NAD+ oxidoreductase (EC 1.1.1.85), encoded by bin6_SPAdes_re-assembly_contigs.fa_assembly.RAST.CDS.1190 and bin6_SPAdes_re-assembly_contigs.fa_assembly.RAST.CDS.1190_mRNA.
- H+ + 2-isopropyl-3-oxosuccinate → CO2 + 4MOP in the cytosol. 2-Oxo-4-methyl-3-carboxypentanoate decarboxylation, no gene assigned.
- NADH + CO2 + 2-Oxobutyrate ⇌ NAD + D-erythro-3-Methylmalate in the cytosol. (2R,3S)-3-methylmalate:NAD+ oxidoreductase (EC 1.1.1.85), encoded by bin6_SPAdes_re-assembly_contigs.fa_assembly.RAST.CDS.1190 and bin6_SPAdes_re-assembly_contigs.fa_assembly.RAST.CDS.1190_mRNA.
- NADP + 2,3-Dihydroxy-isovalerate ⇌ NADPH + H+ + 2-Oxo-3-hydroxyisovalerate in the cytosol. (R)-2,3-Dihydroxy-3-methylbutanoate:NADP+ oxidoreductase (isomerizing) (EC 1.1.1.86), encoded by bin6_SPAdes_re-assembly_contigs.fa_assembly.RAST.CDS.2624_mRNA and bin6_SPAdes_re-assembly_contigs.fa_assembly.RAST.CDS.2624.
- H2O + Pyruvate + Acetyl-CoA → CoA + H+ + D-Citramalate in the cytosol. rxn05109 (EC 2.3.1.182), encoded by bin6_SPAdes_re-assembly_contigs.fa_assembly.RAST.CDS.876 and bin6_SPAdes_re-assembly_contigs.fa_assembly.RAST.CDS.876_mRNA.
- Pyruvate + H+ + 2-Oxobutyrate → CO2 + 2-Aceto-2-hydroxybutanoate in the cytosol. pyruvate:2-oxobutanoate acetaldehydetransferase (decarboxylating) (EC 2.2.1.6), encoded by bin6_SPAdes_re-assembly_contigs.fa_assembly.RAST.CDS.1119_mRNA and bin6_SPAdes_re-assembly_contigs.fa_assembly.RAST.CDS.1118_mRNA and bin6_SPAdes_re-assembly_contigs.fa_assembly.RAST.CDS.1119 and bin6_SPAdes_re-assembly_contigs.fa_assembly.RAST.CDS.1118.
- 2-Aceto-2-hydroxybutanoate → (R)-3-Hydroxy-3-methyl-2-oxopentanoate in the cytosol. (S)-2-Aceto-2-hydroxybutanoate:NADP+ oxidoreductase (isomerizing) (EC 1.1.1.86, 5.4.99.3), no gene assigned.
- NADPH + H+ + (R)-3-Hydroxy-3-methyl-2-oxopentanoate → NADP + 2,3-Dihydroxy-3-methylvalerate in the cytosol. (R)-2,3-Dihydroxy-3-methylpentanoate:NADP+ oxidoreductase (isomerizing) (EC 1.1.1.86), no gene assigned.
- 2,3-Dihydroxy-3-methylvalerate → H2O + 3MOP in the cytosol. (R)-2,3-Dihydroxy-3-methylpentanoate hydro-lyase (EC 4.2.1.9), encoded by bin6_SPAdes_re-assembly_contigs.fa_assembly.RAST.CDS.196_mRNA and bin6_SPAdes_re-assembly_contigs.fa_assembly.RAST.CDS.196.
- 2 Pyruvate + H+ → CO2 + (2S)-2-hydroxy-2-methyl-3-oxobutanoate in the cytosol. pyruvate:pyruvate acetaldehydetransferase (decarboxylating) (EC 2.2.1.6, 4.1.3.18), encoded by bin6_SPAdes_re-assembly_contigs.fa_assembly.RAST.CDS.1119_mRNA and bin6_SPAdes_re-assembly_contigs.fa_assembly.RAST.CDS.1118_mRNA and bin6_SPAdes_re-assembly_contigs.fa_assembly.RAST.CDS.1119 and bin6_SPAdes_re-assembly_contigs.fa_assembly.RAST.CDS.1118.
- (2R)-2,3-dihydroxy-3-methylbutanoate → H2O + 3-Methyl-2-oxobutanoate in the cytosol. (R)-2,3-Dihydroxy-3-methylbutanoate hydro-lyase (EC 4.2.1.9), encoded by bin6_SPAdes_re-assembly_contigs.fa_assembly.RAST.CDS.196_mRNA and bin6_SPAdes_re-assembly_contigs.fa_assembly.RAST.CDS.196.
- H2O + Acetyl-CoA + 3-Methyl-2-oxobutanoate → CoA + H+ + 2-Isopropylmalate in the cytosol. acetyl-CoA:3-methyl-2-oxobutanoate C-acetyltransferase (thioester-hydrolysing, carboxymethyl-forming) (EC 2.3.3.13, 4.1.3.12), encoded by bin6_SPAdes_re-assembly_contigs.fa_assembly.RAST.CDS.299_mRNA and bin6_SPAdes_re-assembly_contigs.fa_assembly.RAST.CDS.299.

Genes: bin6_SPAdes_re-assembly_contigs.fa_assembly.RAST.CDS.299_mRNA, bin6_SPAdes_re-assembly_contigs.fa_assembly.RAST.CDS.299, bin6_SPAdes_re-assembly_contigs.fa_assembly.RAST.CDS.714, bin6_SPAdes_re-assembly_contigs.fa_assembly.RAST.CDS.714_mRNA, bin6_SPAdes_re-assembly_contigs.fa_assembly.RAST.CDS.715_mRNA, bin6_SPAdes_re-assembly_contigs.fa_assembly.RAST.CDS.715, bin6_SPAdes_re-assembly_contigs.fa_assembly.RAST.CDS.1190, bin6_SPAdes_re-assembly_contigs.fa_assembly.RAST.CDS.1190_mRNA, bin6_SPAdes_re-assembly_contigs.fa_assembly.RAST.CDS.196_mRNA, bin6_SPAdes_re-assembly_contigs.fa_assembly.RAST.CDS.196, bin6_SPAdes_re-assembly_contigs.fa_assembly.RAST.CDS.2624_mRNA, bin6_SPAdes_re-assembly_contigs.fa_assembly.RAST.CDS.2624, bin6_SPAdes_re-assembly_contigs.fa_assembly.RAST.CDS.876, bin6_SPAdes_re-assembly_contigs.fa_assembly.RAST.CDS.876_mRNA, bin6_SPAdes_re-assembly_contigs.fa_assembly.RAST.CDS.1119_mRNA, bin6_SPAdes_re-assembly_contigs.fa_assembly.RAST.CDS.1118_mRNA, bin6_SPAdes_re-assembly_contigs.fa_assembly.RAST.CDS.1119, bin6_SPAdes_re-assembly_contigs.fa_assembly.RAST.CDS.1118